Membrane Lipid Metabolism in Roseburia intestinalis L1 82
Subsystem of EMBL GEMs Roseburia intestinalis L1 82, a genome-scale metabolic model of Roseburia intestinalis L1 82. It holds 39 reactions and 8 genes.
The model file names no subsystems; reactions are grouped by the subsystem or pathway that their identifiers have in BiGG, VMH, KEGG or MetaCyc, so a group may be only a fragment of its pathway.

- 2 Acetyl-CoA <=> Acetoacetyl-CoA + CoA in the cytosol. Acetyl-CoA C-acetyltransferase (EC 2.3.1.9), encoded by WP_015560964.1.
- Acetoacetyl-CoA + H+ + NADH <=> (S)-3-Hydroxybutanoyl-CoA + NAD+ in the cytosol. 3-hydroxyacyl-CoA dehydrogenase (acetoacetyl-CoA) (EC 1.1.1.35), encoded by WP_006855165.1.
- (S)-3-Hydroxybutanoyl-CoA <=> Crotonoyl-CoA + H2O in the cytosol. 3-hydroxyacyl-CoA dehydratase (3-hydroxybutanoyl-CoA) (EC 4.2.1.55), encoded by WP_006855857.1.
- (S)-3-Hydroxybutanoyl-CoA + NAD+ => Acetoacetyl-CoA + H+ + NADH in the cytosol. 3-hydroxyacyl-CoA dehydrogenase (acetoacetyl-CoA) (EC 1.1.1.35), encoded by WP_006859546.1.
- Acetyl-CoA + Butanoyl-CoA <=> 3-Oxohexanoyl-CoA + CoA in the cytosol. Acetyl-CoA C-acyltransferase (butanoyl-CoA) (r) (EC 2.3.1.9), encoded by WP_015560964.1.
- 3-Oxohexanoyl-CoA + H+ + NADH <=> (S)-3-Hydroxyhexanoyl-CoA + NAD+ in the cytosol. 3-hydroxyacyl-CoA dehydrogenase (3-oxohexanoyl-CoA) (EC 1.1.1.35), encoded by WP_006855165.1.
- (S)-3-Hydroxyhexanoyl-CoA <=> H2O + Trans-Hex-2-enoyl-CoA in the cytosol. 3-hydroxyacyl-CoA dehydratase (3-hydroxyhexanoyl-CoA) (EC 4.2.1.74), encoded by WP_006855857.1.
- (S)-3-Hydroxyhexanoyl-CoA + NAD+ => 3-Oxohexanoyl-CoA + H+ + NADH in the cytosol. 3-hydroxyacyl-CoA dehydrogenase (3-oxohexanoyl-CoA) (EC 1.1.1.35), encoded by WP_006859546.1.
- Acetyl-CoA + Hexanoyl-CoA (n-C6:0CoA) <=> 3-Oxooctanoyl-CoA + CoA in the cytosol. Acetyl-CoA C-acyltransferase (hexanoyl-CoA) (r) (EC 2.3.1.9), no gene assigned.
- 3-Oxooctanoyl-CoA + H+ + NADH <=> (S)-3-Hydroxyoctanoyl-CoA + NAD+ in the cytosol. 3-hydroxyacyl-CoA dehydrogenase (3-oxooctanoyl-CoA) (EC 1.1.1.35), encoded by WP_006855165.1.
- (S)-3-Hydroxyoctanoyl-CoA <=> H2O + Trans-Oct-2-enoyl-CoA in the cytosol. 3-hydroxyacyl-CoA dehydratase (3-hydroxyoctanoyl-CoA) (EC 4.2.1.74), encoded by WP_006855857.1.
- FAD + Octanoyl-CoA (n-C8:0CoA) <=> FADH2 + Trans-Oct-2-enoyl-CoA in the cytosol. Acyl-CoA dehydrogenase (octanoyl-CoA) (EC 1.3.99.3), no gene assigned.
- (S)-3-Hydroxyoctanoyl-CoA + NAD+ => 3-Oxooctanoyl-CoA + H+ + NADH in the cytosol. 3-hydroxyacyl-CoA dehydrogenase (3-oxooctanoyl-CoA) (EC 1.1.1.35), encoded by WP_006859546.1.
- Acetyl-CoA + Octanoyl-CoA (n-C8:0CoA) <=> 3-Oxodecanoyl-CoA + CoA in the cytosol. Acetyl-CoA C-acyltransferase (octanoyl-CoA) (r) (EC 2.3.1.9), no gene assigned.
- 3-Oxodecanoyl-CoA + H+ + NADH <=> (S)-3-Hydroxydecanoyl-CoA + NAD+ in the cytosol. 3-hydroxyacyl-CoA dehydrogenase (3-oxodecanoyl-CoA) (EC 1.1.1.35), encoded by WP_006855165.1.
- (S)-3-Hydroxydecanoyl-CoA <=> Trans-Dec-2-enoyl-CoA + H2O in the cytosol. 3-hydroxyacyl-CoA dehydratase (3-hydroxydecanoyl-CoA) (EC 4.2.1.74), encoded by WP_006855857.1.
- (S)-3-Hydroxydecanoyl-CoA + NAD+ => 3-Oxodecanoyl-CoA + H+ + NADH in the cytosol. 3-hydroxyacyl-CoA dehydrogenase (3-oxodecanoyl-CoA) (EC 1.1.1.35), encoded by WP_006859546.1.
- Acetyl-CoA + ATP + Bicarbonate => ADP + H+ + Malonyl-CoA + Phosphate in the cytosol. Acetyl-CoA carboxylase (EC 6.4.1.2), no gene assigned.
- Acyl carrier protein + Malonyl-CoA <=> CoA + Malonyl-[acyl-carrier protein] in the cytosol. Malonyl-CoA-ACP transacylase (EC 2.3.1.86), encoded by WP_006855301.1 and WP_015559405.1.
- Acetyl-ACP + H+ + Malonyl-[acyl-carrier protein] => Acyl carrier protein + Acetoacetyl-ACP + CO2 in the cytosol. Beta-ketoacyl-ACP synthase (EC 2.3.1.86), encoded by WP_006855296.1 or WP_044998444.1.
- Acyl carrier protein + Acetyl-CoA <=> Acetyl-ACP + CoA in the cytosol. Acetyl-CoA ACP transacylase (EC 2.3.1.86), encoded by WP_006855296.1 or (WP_006855296.1 and WP_015559405.1).
- Acetyl-CoA + H+ + Malonyl-[acyl-carrier protein] => Acetoacetyl-ACP + CO2 + CoA in the cytosol. Beta-ketoacyl-ACP synthase (2) (EC 2.3.1.180), encoded by WP_006855296.1.
- H+ + Malonyl-[acyl-carrier protein] => Acetyl-ACP + CO2 in the cytosol. Malonyl-ACP decarboxylase (EC 4.1.1.87), encoded by WP_006855296.1.
- FAD + Tetradecanoyl-CoA (n-C14:0CoA) <=> FADH2 + Trans-Tetradec-2-enoyl-CoA in the cytosol. Acyl-CoA dehydrogenase (tetradecanoyl-CoA) (EC 1.3.99.3), no gene assigned.
- Tetradecenoyl-CoA (n-C14:1CoA) <=> Trans-Tetradec-2-enoyl-CoA in the cytosol. 3-cis-2-trans-enoyl-CoA isomerase (EC 5.3.3.8), encoded by WP_006855857.1 or WP_006859546.1.
- (S)-3-Hydroxytetradecanoyl-CoA <=> H2O + Trans-Tetradec-2-enoyl-CoA in the cytosol. 3-hydroxyacyl-CoA dehydratase (3-hydroxytetradecanoyl-CoA) (EC 4.2.1.74), encoded by WP_006855857.1.
- FAD + Stearoyl-CoA (n-C18:0CoA) <=> FADH2 + Trans-Octadec-2-enoyl-CoA in the cytosol. Acyl-CoA dehydrogenase (octadecanoyl-CoA), no gene assigned.
- Octadecenoyl-CoA (n-C18:1CoA) <=> Trans-Octadec-2-enoyl-CoA in the cytosol. 3-cis-2-trans-enoyl-CoA isomerase (EC 5.3.3.8), encoded by WP_006855857.1 or WP_006859546.1.
- (S)-3-Hydroxyoctadecanoyl-CoA <=> H2O + Trans-Octadec-2-enoyl-CoA in the cytosol. 3-hydroxyacyl-CoA dehydratase (3-hydroxyoctadecanoyl-CoA) (EC 4.2.1.134), encoded by WP_006855857.1.
- Hexadecenoyl-CoA (n-C16:1CoA) <=> Trans-Hexadec-2-enoyl-CoA in the cytosol. 3-cis-2-trans-enoyl-CoA isomerase (EC 5.3.3.8), encoded by WP_006855857.1 or WP_006859546.1.
- (S)-3-Hydroxyhexadecanoyl-CoA <=> H2O + Trans-Hexadec-2-enoyl-CoA in the cytosol. 3-hydroxyacyl-CoA dehydratase (3-hydroxyhexadecanoyl-CoA) (EC 4.2.1.74), encoded by WP_006855857.1.
- 3-Oxododecanoyl-CoA + H+ + NADH <=> (S)-3-Hydroxydodecanoyl-CoA + NAD+ in the cytosol. 3-hydroxyacyl-CoA dehydrogenase (3-oxododecanoyl-CoA) (EC 1.1.1.35), encoded by WP_006855165.1.
- (S)-3-Hydroxydodecanoyl-CoA + NAD+ => 3-Oxododecanoyl-CoA + H+ + NADH in the cytosol. 3-hydroxyacyl-CoA dehydrogenase (3-oxododecanoyl-CoA) (EC 1.1.1.35), encoded by WP_006859546.1.
- 3-Oxotetradecanoyl-CoA + H+ + NADH <=> (S)-3-Hydroxytetradecanoyl-CoA + NAD+ in the cytosol. 3-hydroxyacyl-CoA dehydrogenase (3-oxotetradecanoyl-CoA) (EC 1.1.1.35), encoded by WP_006855165.1.
- (S)-3-Hydroxytetradecanoyl-CoA + NAD+ => 3-Oxotetradecanoyl-CoA + H+ + NADH in the cytosol. 3-hydroxyacyl-CoA dehydrogenase (3-oxotetradecanoyl-CoA) (EC 1.1.1.35), encoded by WP_006859546.1.
- 3-Oxohexadecanoyl-CoA + H+ + NADH <=> (S)-3-Hydroxyhexadecanoyl-CoA + NAD+ in the cytosol. 3-hydroxyacyl-CoA dehydrogenase (3-oxohexadecanoyl-CoA) (EC 1.1.1.35), encoded by WP_006855165.1.
- (S)-3-Hydroxyhexadecanoyl-CoA + NAD+ => 3-Oxohexadecanoyl-CoA + H+ + NADH in the cytosol. 3-hydroxyacyl-CoA dehydrogenase (3-oxohexadecanoyl-CoA) (EC 1.1.1.35), encoded by WP_006859546.1.
- 3-Oxooctadecanoyl-CoA + H+ + NADH <=> (S)-3-Hydroxyoctadecanoyl-CoA + NAD+ in the cytosol. 3-hydroxyacyl-CoA dehydrogenase (3-oxooctadecanoyl-CoA), peroxisomal (EC 1.1.1.35), encoded by WP_006855165.1.
- (S)-3-Hydroxyoctadecanoyl-CoA + NAD+ => 3-Oxooctadecanoyl-CoA + H+ + NADH in the cytosol. 3-hydroxyacyl-CoA dehydrogenase (3-oxooctadecanoyl-CoA) (EC 1.1.1.35), encoded by WP_006859546.1.

Genes: WP_015560964.1, WP_006855296.1, WP_015559405.1, WP_006855857.1, WP_006859546.1, WP_006855165.1, WP_044998444.1, WP_006855301.1